Triacylglycerol Degradation TG(20:1(13Z)/18:3(6Z,9Z,12Z)/20:1(11Z)) (SMP0013830, PW014694)

Organism: Arabidopsis thaliana
Category: Metabolite Pathway / Metabolic

Description:
In higher plants, the primary seed storage reserve is triacylglycerol rather than carbohydrates. Thus, triacylglycerol degradation is an important pathway from which plants obtain energy for growth. First, triacylglycerol lipase, an enzyme localized to the oil body (storage vacuole) membrane, catalyzes the conversion of a triglyceride into a 1,2-diglyceride. Second, the predicted enzyme diglyceride lipase (coloured orange in the image) is theorized to catalyze the conversion of a 1,2-diglyceride iinto a 2-acylglycerol. Third, a 2-acylglycerol is spontaneously converted into a 1-monoglyceride. Fourth, acylhydrolase catalyzes the conversion of a 1-monoglyceride into glycerol. Fifth, glycerol kinase catalyzes the conversion of glycerol into glycerol 3-phosphate. Sixth, glycerol-3-phosphate dehydrogenase (coloured dark green in the image), localized to the mitochondrial inner membrane, catalyzes the conversion of glycerol 3-phosphate into glycerone phosphate.

Proteins:
glycerol kinase (NHO1, Q9M8L4); acylhydrolase (DSEL, O49523); glycerol 3-phosphate transporter (?, Z0Z000); glycerol-3-phosphate dehydrogenase (SDP6, Q9SS48); diglyceride lipase (?, Z0Z000); triacylglycerol lipase (SDP1, Q9LZA6)

Metabolites:
11Z-Eicosenoic acid; Adenosine diphosphate; Adenosine triphosphate; DG(20:1(13Z)/18:3(6Z,9Z,12Z)/0:0); Gamma-Linolenic acid; Glycerol; Glycerol 3-phosphate; Glycerone phosphate; Hydrogen Ion; MG(0:0/18:3(6Z,9Z,12Z)/0:0); MG(18:3(6Z,9Z,12Z)/0:0/0:0); Paullinic acid; TG(20:1(13Z)/18:3(6Z,9Z,12Z)/20:1(11Z)); Water; an electron-transfer quinone; electron-transfer quinol

Reactions:
1. Water + TG(20:1(13Z)/18:3(6Z,9Z,12Z)/20:1(11Z)) => DG(20:1(13Z)/18:3(6Z,9Z,12Z)/0:0) + Hydrogen Ion + 11Z-Eicosenoic acid; catalysed by triacylglycerol lipase (SDP1); EC 3.1.1.3
2. Water + DG(20:1(13Z)/18:3(6Z,9Z,12Z)/0:0) => MG(0:0/18:3(6Z,9Z,12Z)/0:0) + Hydrogen Ion + Paullinic acid; catalysed by diglyceride lipase (?); EC 3.1.1.34/3.1.1.79
3. MG(0:0/18:3(6Z,9Z,12Z)/0:0) => MG(18:3(6Z,9Z,12Z)/0:0/0:0); spontaneous
4. Water + MG(18:3(6Z,9Z,12Z)/0:0/0:0) => Glycerol + Gamma-Linolenic acid + Hydrogen Ion; catalysed by acylhydrolase (DSEL); EC 3.1.1.23
5. Glycerol + Adenosine triphosphate <=> Adenosine diphosphate + Hydrogen Ion + Glycerol 3-phosphate; catalysed by glycerol kinase (NHO1); EC 2.7.1.30
6. Transport: Glycerol 3-phosphate [Cytosol] => Glycerol 3-phosphate [Mitochondrial Inner Membrane]; transporter: glycerol 3-phosphate transporter (?)
7. Glycerol 3-phosphate + an electron-transfer quinone => Glycerone phosphate + electron-transfer quinol; catalysed by glycerol-3-phosphate dehydrogenase (SDP6); EC 1.1.5.3

Linked pathways:
diacylglycerol and triacylglycerol biosynthesis via TG(20:1(13Z)/18:3(6Z,9Z,12Z)/20:1(11Z))

References:
PMID 22303259, PMID 21477884, PMID 14756771, PMID 12586344, PMID 11130712, PMID 27862469, PMID 11130713